One subsystem of AGORA2 Acinetobacter sp RUH2624, a genome-scale metabolic model of Acinetobacter sp RUH2624, version 2.01: 7 reactions and 11 genes.

- L-3-Cyanoalanine + L-glutamate + H+ ⇌ gamma-Glutamyl-beta-cyanoalanine + H2O in the cytosol. (5-Glutamyl)-peptide:amino-acid 5-glutamyltransferase (EC 2.3.2.2), encoded by HMPREF0014_RS07605.
- L-3-Cyanoalanine + L-glutamate + 2 H+ → gamma-Glutamyl-3-aminopropiononitrile + CO2 + H2O in the cytosol. (5-Glutamyl)-peptide:amino-acid 5-glutamyltransferase (EC 2.3.2.2), encoded by HMPREF0014_RS07605.
- L-cysteinylglycine + H2O → L-cysteine + Glycine in the cytosol. Alanyl Aminopeptidase (Cys-Gly) (EC 3.4.11.1, 3.4.11.2, 3.4.11.23, 3.4.13.-, 3.4.13.18), encoded by (HMPREF0014_RS15535 or HMPREF0014_RS12955) or HMPREF0014_RS24120 or (HMPREF0014_RS15700 or HMPREF0014_RS14185) or HMPREF0014_RS15255.
- ATP + L-cysteine + L-glutamate → ADP + gamma-L-Glutamyl-L-cysteine + H+ + phosphate in the cytosol. Gamma-Glutamylcysteine Synthetase (EC 6.3.2.2), encoded by HMPREF0014_RS20555.
- ATP + gamma-L-Glutamyl-L-cysteine + Glycine → ADP + Reduced glutathione + H+ + phosphate in the cytosol. Glutathione Synthetase (EC 6.3.2.3), encoded by HMPREF0014_RS20400.
- 2 Reduced glutathione + Hydrogen peroxide → Oxidized glutathione + 2 H2O in the cytosol. Glutathione Peroxidase (EC 1.11.1.9), encoded by HMPREF0014_RS22015 or HMPREF0014_RS10555.
- L-cysteinylglycine + L-glutamate → Reduced glutathione + H2O in the cytosol. Gamma-glutamyltransferase (EC 2.3.2.2), encoded by HMPREF0014_RS07605.

Genes: HMPREF0014_RS07605, HMPREF0014_RS15535, HMPREF0014_RS12955, HMPREF0014_RS24120, HMPREF0014_RS15700, HMPREF0014_RS14185, HMPREF0014_RS15255, HMPREF0014_RS20555, HMPREF0014_RS22015, HMPREF0014_RS10555, HMPREF0014_RS20400

Subsystem: Glutathione metabolism